A KEGG organism pathway
Organism: Oleiphilus messinensis (Prokaryotes > Bacteria > other Gammaproteobacteria > Oleiphilus)
Projected from a reference pathway through KEGG orthologs, so not all of it need apply to this organism.

Reaction sequence 1:
1) Nitrate => Nitrite. Nitrite + Acceptor + H2O <=> Nitrate + Reduced acceptor (R00798, EC 1.7.99.-). Catalysed by assimilatory nitrate reductase catalytic subunit: OLMES_4122; nitrate reductase (cytochrome): OLMES_0087; nitrate reductase (cytochrome), electron transfer subunit: OLMES_0088. Alternatively: 2 Ferrocytochrome + Nitrate <=> 2 Ferricytochrome + Nitrite + H2O (R03071, EC 1.9.6.1). Catalysed by nitrate reductase (cytochrome): OLMES_0087.
2) Nitrite => Ammonia. Ammonia + 3 NAD+ + 2 H2O <=> Nitrite + 3 NADH + 3 H+ (R00787, EC 1.7.1.15, 1.7.1.4). Catalysed by nitrite reductase (NADH) large subunit: OLMES_2157; nitrite reductase (NADH) small subunit: OLMES_2156; nitrite reductase [NAD(P)H] large subunit: OLMES_4121.

Further reactions:
  Nitrate => Nitrite. Nitrite + H2O + 2 Oxidized ferredoxin <=> Nitrate + 2 Reduced ferredoxin (R00791, EC 1.7.7.2). Catalysed by ferredoxin-nitrate reductase: OLMES_1107.

This pathway is Nitrogen cycle - Oleiphilus messinensis.
KEGG pathway ome01310
Class: Pathway map

This map is essentially the same as map00910 Nitrogen metabolism, but an emphasis here is how chemical compounds are transformed as a biogeochemical cycle and how different microorganisms are involved in specific transformation processes represented by KEGG module M numbers. They include: nitrogen fixation of converting atmospheric nitrogen to ammonia by diazotrophs, such as Rhizobium and Klebsiella, nitrification or oxidation of ammonia to nitrite and nitrate by denitrifying bacteria, such as Nitrosospira, denitrification or reduction of nitrate ultimately to molecular nitrogen by denitrifying bacteria, such as Pseudomonas, dissimilatory nitrate reduction from nitrate to ammonia by many bacteria including Enterobacteria, and annamox or anaerobic ammonium oxidation for conversion of nitrite and ammonium ion directly to molecular nitrogen by certain Planctomycetota. In the nitrogen cycle, eukaryotes are involved only in the energy-consuming assimilatory nitrate reduction. More details of organism groups responsible for each transformation step can be viewed from Taxonomy mapping.

Modules complete in this genome:
  Dissimilatory nitrate reduction, nitrate => ammonia (M00530)
